One subsystem of SRR9205964.asm1 (Gibbons-Lab/2021_microbiome_course_data), a genome-scale metabolic model of an organism or community that the file does not name: 4 reactions and 6 genes.
The model file names no subsystems; reactions are grouped by the subsystem or pathway that their identifiers have in BiGG, VMH, KEGG or MetaCyc, so a group may be only a fragment of its pathway.

- Dodecanoyl-ACP (n-C12:0ACP) + 2 H+ + Malonyl-[acyl-carrier protein] + NADPH → Acyl carrier protein + CO2 + H2O + NADP+ + Cis-tetradec-7-enoyl-[acyl-carrier protein] (n-C14:1) in the cytosol. Fatty acid biosynthesis (n-C14:1), encoded by (k141_13_22 and k141_31_20 and k141_62_2) or (k141_13_22 and k141_31_20 and k141_42_57 and k141_62_2).
- Acetyl-CoA + 23 H+ + 8 Malonyl CoA + 16 NADPH → 8 CO2 + 9 CoA + 7 H2O + 16 NADP+ + Octadecanoate (n-C18:0) in the cytosol. B-ketoacyl synthetase (octadecanoate) (EC 2.3.1.41), encoded by (k141_13_22 and k141_29_24 and k141_42_57 and k141_62_2) or (k141_13_22 and k141_29_24 and k141_3_165 and k141_42_57 and k141_62_2).
- Acetyl-CoA + 22 H+ + 8 Malonyl CoA + 15 NADPH → 8 CO2 + 9 CoA + 7 H2O + 15 NADP+ + Octadecenoate (n-C18:1) in the cytosol. B-ketoacyl synthetase (n-C18:1), encoded by (k141_13_22 and k141_29_24 and k141_42_57 and k141_62_2) or (k141_13_22 and k141_29_24 and k141_3_165 and k141_42_57 and k141_62_2).
- Acetyl-CoA + 19 H+ + 7 Malonyl CoA + 13 NADPH → 7 CO2 + 8 CoA + 6 H2O + Hexadecenoate (n-C16:1) + 13 NADP+ in the cytosol. B-ketoacyl synthetase (n-C16:1), encoded by (k141_13_22 and k141_29_24 and k141_42_57 and k141_62_2) or (k141_13_22 and k141_29_24 and k141_3_165 and k141_42_57 and k141_62_2).

Subsystem: Fatty acid synthesis